A KEGG organism pathway
Organism: Streptomyces roseicoloratus (Prokaryotes > Bacteria > Actinomycetota > Streptomyces) (part 5 of 7)
Projected from a reference pathway through KEGG orthologs, so not all of it need apply to this organism.

Further reactions
* 5-Amino-5-(4-hydroxybenzyl)-6-(D-ribitylimino)-5,6-dihydrouracil <=> 7,8-Didemethyl-8-hydroxy-5-deazariboflavin. 5-Amino-5-(4-hydroxybenzyl)-6-(D-ribitylimino)-5,6-dihydrouracil + S-Adenosyl-L-methionine <=> 7,8-Didemethyl-8-hydroxy-5-deazariboflavin + Ammonia + L-Methionine + 5'-Deoxyadenosine (R12162, EC 4.3.1.32). Catalysed by FO synthase: RGF97_19325.
* Coenzyme F420-0 <=> Coenzyme F420-1. Coenzyme F420-0 + GTP + L-Glutamate <=> Coenzyme F420-1 + GDP + Orthophosphate (R09399, EC 6.3.2.31). Catalysed by dehydro coenzyme F420 reductase / coenzyme F420-0:L-glutamate ligase / coenzyme F420-1:gamma-L-glutamate ligase: RGF97_20420.
* Coenzyme F420-1 <=> Coenzyme F420. Coenzyme F420-1 + GTP + L-Glutamate <=> Coenzyme F420 + GDP + Orthophosphate (R09400, EC 6.3.2.34). Catalysed by dehydro coenzyme F420 reductase / coenzyme F420-0:L-glutamate ligase / coenzyme F420-1:gamma-L-glutamate ligase: RGF97_20420.
* Maleic acid <=> Fumarate (R01087, EC 5.2.1.1). Catalysed by maleate isomerase: RGF97_13725.
* Amylose <=> Starch (R02110, EC 2.4.1.18). Catalysed by 1,4-alpha-glucan branching enzyme: glgB (RGF97_09040).
* Starch <=> Maltodextrin. Starch + n H2O <=> (n+1) Maltodextrin (R11261, EC 3.2.1.68). Catalysed by isoamylase: glgX (RGF97_05535).
* L-Threonine <=> 2-Oxobutanoate. L-Threonine <=> 2-Oxobutanoate + Ammonia (R00996, EC 4.3.1.19). Catalysed by threonine dehydratase: ilvA (RGF97_11465).
* (Gal)1 (GlcNAc)2 (S)1 <=> (Gal)1 (GlcNAc)1 (S)1. G13074 + H2O <=> G01391 + N-Acetyl-D-glucosamine (R07809, EC 3.2.1.52). Catalysed by hexosaminidase: RGF97_11865, RGF97_20810, RGF97_21575.
* (Gal)1 (GlcNAc)2 (S)2 <=> (Gal)1 (GlcNAc)1 (S)1. G13073 + H2O <=> G01391 + N-Acetyl-D-glucosamine 6-sulfate (R07810, EC 3.2.1.52). Catalysed by hexosaminidase: RGF97_11865, RGF97_20810, RGF97_21575.
* S-Adenosyl-L-homocysteine <=> S-Ribosyl-L-homocysteine. S-Adenosyl-L-homocysteine + H2O <=> S-Ribosyl-L-homocysteine + Adenine (R00194, EC 3.2.2.9). Catalysed by adenosylhomocysteine nucleosidase: RGF97_00580.
* Very-long-chain acyl-CoA <=> Very-long-chain alpha-carboxyacyl-CoA. ATP + Very-long-chain acyl-CoA + HCO3- <=> ADP + Orthophosphate + Very-long-chain alpha-carboxyacyl-CoA (R13256, EC 6.4.1.-). Catalysed by propionyl-CoA/long-chain acyl-CoA carboxylase carboxyl transferase subunit: RGF97_11580; acyl-CoA carboxylase epsilon subunit: RGF97_11585.
* (2R)-O-Phospho-3-sulfolactate <=> (2R)-3-Sulfolactate. (2R)-O-Phospho-3-sulfolactate + H2O <=> (2R)-3-Sulfolactate + Orthophosphate (R05789, EC 3.1.3.71). Catalysed by 2-phosphosulfolactate phosphatase: RGF97_00400, RGF97_00405, RGF97_32905.
* (2R)-3-Sulfolactate <=> 3-Sulfopyruvate. (2R)-3-Sulfolactate + NAD+ <=> 3-Sulfopyruvate + NADH + H+ (R07136, EC 1.1.1.37). Catalysed by malate dehydrogenase: RGF97_12025.
* N-Acetylornithine <=> L-Ornithine. N-Acetylornithine + L-Glutamate <=> L-Ornithine + N-Acetyl-L-glutamate (R02282, EC 2.3.1.35). Catalysed by glutamate N-acetyltransferase / amino-acid N-acetyltransferase: argJ.
* Propanoyl-CoA <=> Propenoyl-CoA. Propanoyl-CoA + Oxygen <=> Propenoyl-CoA + Hydrogen peroxide (R12356, EC 1.3.3.6). Catalysed by acyl-CoA oxidase: RGF97_19395.
* 3-Oxopropanoate <=> Acetyl-CoA. 3-Oxopropanoate + CoA + NAD+ <=> Acetyl-CoA + CO2 + NADH + H+ (R00705, EC 1.2.1.18, 1.2.1.27). Catalysed by malonate-semialdehyde dehydrogenase (acetylating) / methylmalonate-semialdehyde dehydrogenase: mmsA (RGF97_21860).
* 3-Oxopropanoate <=> Acetyl-CoA. 3-Oxopropanoate + CoA + NADP+ <=> Acetyl-CoA + CO2 + NADPH + H+ (R00706, EC 1.2.1.18). Catalysed by malonate-semialdehyde dehydrogenase (acetylating) / methylmalonate-semialdehyde dehydrogenase: mmsA.
* O-Phospho-L-homoserine <=> L-Threonine. O-Phospho-L-homoserine + H2O <=> L-Threonine + Orthophosphate (R01466, EC 4.2.3.1). Catalysed by threonine synthase: RGF97_10790, thrC (RGF97_14445).
* (GalNAc)2 (GlcA)1 (S)1 <=> DWA-2. G13043 + H2O <=> DWA-2 + N-Acetylgalactosamine (R07824, EC 3.2.1.35). Catalysed by hyaluronoglucosaminidase: RGF97_22670.
* Acetoacetate <=> (R)-3-Hydroxybutanoate. (R)-3-Hydroxybutanoate + NAD+ <=> Acetoacetate + NADH + H+ (R01361, EC 1.1.1.30). Catalysed by 3-hydroxybutyrate dehydrogenase: RGF97_30690.
* L-Serine <=> Pyruvate. L-Serine <=> Pyruvate + Ammonia (R00220, EC 4.3.1.17, 4.3.1.19). Catalysed by L-serine dehydratase: RGF97_08935; threonine dehydratase: ilvA.
* 3-Aminopropanal <=> beta-Alanine. 3-Aminopropanal + NAD+ + H2O <=> beta-Alanine + NADH + H+ (R00904, EC 1.2.1.3). Catalysed by aldehyde dehydrogenase (NAD+): RGF97_11675, RGF97_18305, RGF97_24125, RGF97_27490.
* UDP-N-acetyl-alpha-D-glucosamine <=> UDP-N-acetyl-2-amino-2-deoxy-D-glucuronate. UDP-N-acetyl-alpha-D-glucosamine + 2 NAD+ + H2O <=> UDP-N-acetyl-2-amino-2-deoxy-D-glucuronate + 2 NADH + 2 H+ (R00421, EC 1.1.1.136). Catalysed by UDP-N-acetyl-D-glucosamine dehydrogenase: RGF97_12220.
* UDP-2-acetamido-3-amino-2,3-dideoxy-alpha-D-glucuronate <=> UDP-2,3-diacetamido-2,3-dideoxy-alpha-D-glucuronate. Acetyl-CoA + UDP-2-acetamido-3-amino-2,3-dideoxy-alpha-D-glucuronate <=> CoA + UDP-2,3-diacetamido-2,3-dideoxy-alpha-D-glucuronate (R10100, EC 2.3.1.201). Catalysed by UDP-2-acetamido-3-amino-2,3-dideoxy-glucuronate N-acetyltransferase: RGF97_30130.
* Decaprenol phosphate + UDP-N-acetyl-D-glucosamine <=> GlcNAc-pyrophosphoryldecaprenol. UDP-N-acetyl-D-glucosamine + Decaprenol phosphate <=> UMP + GlcNAc-pyrophosphoryldecaprenol (R12075, EC 2.7.8.35). Catalysed by UDP-GlcNAc:undecaprenyl-phosphate/decaprenyl-phosphate GlcNAc-1-phosphate transferase: RGF97_09430.
* 1D-myo-Inositol 3-phosphate <=> myo-Inositol. 1D-myo-Inositol 3-phosphate + H2O <=> myo-Inositol + Orthophosphate (R01187, EC 3.1.3.25). Catalysed by myo-inositol-1(or 4)-monophosphatase: RGF97_07060, RGF97_21865.
* L-Tyrosine <=> 3,4-Dihydroxy-L-phenylalanine. L-Tyrosine + Oxygen <=> 3,4-Dihydroxy-L-phenylalanine + H2O (R00731, EC 1.14.18.1). Catalysed by tyrosinase: RGF97_24395.
* L-Glutamyl 5-phosphate <=> L-Glutamate 5-semialdehyde. L-Glutamate 5-semialdehyde + Orthophosphate + NADP+ <=> L-Glutamyl 5-phosphate + NADPH + H+ (R03313, EC 1.2.1.41). Catalysed by glutamate-5-semialdehyde dehydrogenase: RGF97_23050.
* (R)-2-Methylmalate <=> 2-Methylmaleate. (R)-2-Methylmalate <=> 2-Methylmaleate + H2O (R03896, EC 4.2.1.35). Catalysed by 3-isopropylmalate/(R)-2-methylmalate dehydratase small subunit: leuD.
* 2-Methylmaleate <=> D-erythro-3-Methylmalate. 2-Methylmaleate + H2O <=> D-erythro-3-Methylmalate (R03898, EC 4.2.1.35). Catalysed by 3-isopropylmalate/(R)-2-methylmalate dehydratase small subunit: leuD.
* D-erythro-3-Methylmalate <=> 2-Oxobutanoate. 2-Oxobutanoate + CO2 + NADH + H+ <=> D-erythro-3-Methylmalate + NAD+ (R00994, EC 1.1.1.85). Catalysed by 3-isopropylmalate dehydrogenase: RGF97_08665.
* 1-Acyl-sn-glycerol 3-phosphate <=> Phosphatidate. Phosphatidate + CoA <=> 1-Acyl-sn-glycerol 3-phosphate + Acyl-CoA (R02241, EC 2.3.1.51). Catalysed by 1-acyl-sn-glycerol-3-phosphate acyltransferase: RGF97_25365, RGF97_28215.
* 2,7-Dihydroxy-5-methyl-1-naphthoate <=> 2-Hydroxy-7-methoxy-5-methyl-1-naphthoate. S-Adenosyl-L-methionine + 2,7-Dihydroxy-5-methyl-1-naphthoate <=> S-Adenosyl-L-homocysteine + 2-Hydroxy-7-methoxy-5-methyl-1-naphthoate (R10963, EC 2.1.1.303). Catalysed by 2,7-dihydroxy-5-methyl-1-naphthoate 7-O-methyltransferase: RGF97_06890.
* 2,5-Dioxopentanoate <=> 2-Oxoglutarate. 2,5-Dioxopentanoate + NADP+ + H2O <=> 2-Oxoglutarate + NADPH + H+ (R00264, EC 1.2.1.3). Catalysed by aldehyde dehydrogenase (NAD+): RGF97_11675, RGF97_18305, RGF97_24125, RGF97_27490.
* Phenylpyruvate <=> L-Phenylalanine. L-Phenylalanine + 2-Oxoglutarate <=> Phenylpyruvate + L-Glutamate (R00694, EC 2.6.1.1, 2.6.1.9). Catalysed by aspartate aminotransferase: RGF97_12825, RGF97_22330; histidinol-phosphate aminotransferase: cobC.
* L-Glutamate 5-semialdehyde <=> L-Glutamate. L-Glutamate 5-semialdehyde + NADP+ + H2O <=> L-Glutamate + NADPH + H+ (R13148, EC 1.2.1.88). Catalysed by 1-pyrroline-5-carboxylate dehydrogenase: pruA (RGF97_08695).
* Betaine aldehyde <=> Betaine. Betaine aldehyde + NAD+ + H2O <=> Betaine + NADH + 2 H+ (R02565, EC 1.2.1.8). Catalysed by betaine-aldehyde dehydrogenase: RGF97_01520, RGF97_08050.
* Betaine aldehyde <=> Betaine. Betaine aldehyde + NADP+ + H2O <=> Betaine + NADPH + 2 H+ (R02566, EC 1.2.1.8). Catalysed by betaine-aldehyde dehydrogenase: RGF97_01520, RGF97_08050.
* Starch <=> D-Glucose 1-phosphate. Starch + Orthophosphate <=> Amylose + D-Glucose 1-phosphate (R02111, EC 2.4.1.1). Catalysed by 4-alpha-glucanotransferase: malQ (RGF97_22675).
* UDP-N-acetyl-alpha-D-glucosamine <=> UDP-N-acetyl-D-mannosamine (R00420, EC 5.1.3.14). Catalysed by UDP-N-acetylglucosamine 2-epimerase (non-hydrolysing): wecB (RGF97_30080), wecB (RGF97_31080).
* Hexadecanoic acid <=> Palmitoyl-CoA. ATP + Hexadecanoic acid + CoA <=> AMP + Palmitoyl-CoA + Diphosphate (R01280, EC 6.2.1.3). Catalysed by long-chain-fatty-acid---CoA ligase: RGF97_04130, RGF97_06795, RGF97_06800, RGF97_25320, RGF97_31815.
* Ubiquinone + NADH + H+ => Ubiquinol + NAD+. Ubiquinone + NADH + H+ + 4 H+ <=> Ubiquinol + NAD+ + 4 H+ (R11945, EC 7.1.1.2). Catalysed by NADH-quinone oxidoreductase subunit A: RGF97_12975, RGF97_13205; NADH-quinone oxidoreductase subunit B: RGF97_12970, RGF97_13200; NADH-quinone oxidoreductase subunit C: RGF97_12965, RGF97_13195; NADH-quinone oxidoreductase subunit D: RGF97_13190, RGF97_18455; NADH-quinone oxidoreductase subunit E: nuoE (RGF97_13185); NADH-quinone oxidoreductase subunit F: nuoF (RGF97_13180); NADH-quinone oxidoreductase subunit H: RGF97_12960, nuoH (RGF97_13170); NADH-quinone oxidoreductase subunit I: RGF97_12955, nuoI (RGF97_13165); NADH-quinone oxidoreductase subunit J: RGF97_12950, RGF97_13160; NADH-quinone oxidoreductase subunit K: nuoK (RGF97_12945), nuoK (RGF97_13155); NADH-quinone oxidoreductase subunit L: RGF97_12940, nuoL (RGF97_13150); NADH-quinone oxidoreductase subunit M: RGF97_13145; NADH-quinone oxidoreductase subunit N: RGF97_12930.
* D-Ribose 5-phosphate <=> 5-Phospho-alpha-D-ribose 1-diphosphate. ATP + D-Ribose 5-phosphate <=> AMP + 5-Phospho-alpha-D-ribose 1-diphosphate (R01049, EC 2.7.6.1). Catalysed by ribose-phosphate pyrophosphokinase: RGF97_19915.
* D-Ribose 5-phosphate + D-Glyceraldehyde 3-phosphate + L-Glutamine <=> Pyridoxal phosphate. D-Ribose 5-phosphate + D-Glyceraldehyde 3-phosphate + L-Glutamine <=> Pyridoxal phosphate + L-Glutamate + 3 H2O + Orthophosphate (R10089, EC 4.3.3.6). Catalysed by pyridoxal 5'-phosphate synthase pdxS subunit: pdxS (RGF97_28455).
* 2-Oxoadipate <=> Glutaryl-CoA. 2-Oxoadipate + CoA + NAD+ <=> Glutaryl-CoA + CO2 + NADH + H+ (R01933, EC 1.2.1.-). Catalysed by dihydrolipoyl dehydrogenase: lpdA.
* Malonyl-[acyl-carrier protein] + Hexadecanoyl-[acp] <=> 3-Oxostearoyl-[acp]. Hexadecanoyl-[acp] + Malonyl-[acyl-carrier protein] <=> 3-Oxostearoyl-[acp] + Acyl-carrier protein + CO2 (R07762, EC 2.3.1.179). Catalysed by 3-oxoacyl-[acyl-carrier-protein] synthase II: fabF.
* 3-Oxostearoyl-[acp] <=> (3R)-3-Hydroxyoctadecanoyl-[acyl-carrier protein]. 3-Oxostearoyl-[acp] + NADPH + H+ <=> (3R)-3-Hydroxyoctadecanoyl-[acyl-carrier protein] + NADP+ (R07763, EC 1.1.1.100). Catalysed by 3-oxoacyl-[acyl-carrier protein] reductase: RGF97_03355, RGF97_04700, RGF97_06475, RGF97_07515, RGF97_19485, fabG.
* Octanoic acid <=> [Lipoyl-carrier protein E2]-N6-octanoyl-L-lysine. ATP + Octanoic acid + Lipoyl-carrier protein E2 <=> [Lipoyl-carrier protein E2]-N6-octanoyl-L-lysine + AMP + Diphosphate (R12429, EC 6.3.1.20). Catalysed by lipoate---protein ligase: RGF97_04405.
* Retinol <=> Retinal. Retinol + NAD+ <=> Retinal + NADH + H+ (R02124, EC 1.1.1.1). Catalysed by S-(hydroxymethyl)glutathione dehydrogenase / alcohol dehydrogenase: RGF97_06780, RGF97_27495.
* CoA <=> Acyl-carrier protein. CoA + Apo-[acyl-carrier protein] <=> Adenosine 3',5'-bisphosphate + Acyl-carrier protein (R01625, EC 2.7.8.7, 2.7.8.-). Catalysed by holo-[acyl-carrier protein] synthase: RGF97_12405, acpS (RGF97_14250); enterobactin synthetase component D / holo-[acyl-carrier protein] synthase: RGF97_06170; 4'-phosphopantetheinyl transferase: RGF97_06540, RGF97_09625, RGF97_32490.
* Hexadecanoyl-[acp] <=> Hexadecenoyl-[acyl-carrier protein]. Hexadecanoyl-[acp] + 2 Reduced ferredoxin + Oxygen + 2 H+ <=> Hexadecenoyl-[acyl-carrier protein] + 2 Oxidized ferredoxin + 2 H2O (R08161, EC 1.14.19.2). Catalysed by acyl-[acyl-carrier protein] desaturase: RGF97_03855.
* Acetoacetyl-CoA <=> Acetoacetate. Succinyl-CoA + Acetoacetate <=> Succinate + Acetoacetyl-CoA (R00410, EC 2.8.3.5). Catalysed by 3-oxoacid CoA-transferase subunit A: RGF97_32260; 3-oxoacid CoA-transferase subunit B: RGF97_32265.
* Acetoacetyl-CoA <=> Acetoacetate. ATP + Acetoacetate + CoA <=> AMP + Diphosphate + Acetoacetyl-CoA (R01357, EC 6.2.1.16). Catalysed by acetoacetyl-CoA synthetase: RGF97_29120.
* Acetoacetyl-CoA <=> (S)-3-Hydroxybutanoyl-CoA. (S)-3-Hydroxybutanoyl-CoA + NADP+ <=> Acetoacetyl-CoA + NADPH + H+ (R01976, EC 1.1.1.157). Catalysed by 3-hydroxybutyryl-CoA dehydrogenase: RGF97_04300, RGF97_09330, RGF97_16555, RGF97_28095.
* (S)-3-Hydroxybutanoyl-CoA <=> (R)-3-Hydroxybutanoyl-CoA (R03276, EC 5.1.2.3). Catalysed by 3-hydroxyacyl-CoA dehydrogenase / enoyl-CoA hydratase / 3-hydroxybutyryl-CoA epimerase: RGF97_03795.
* 3-Oxopropanoate <=> beta-Alanine. beta-Alanine + 2-Oxoglutarate <=> 3-Oxopropanoate + L-Glutamate (R00908, EC 2.6.1.19, 2.6.1.55). Catalysed by 4-aminobutyrate aminotransferase: RGF97_04495; 4-aminobutyrate aminotransferase / (S)-3-amino-2-methylpropionate transaminase / 5-aminovalerate transaminase: gabT; taurine---2-oxoglutarate transaminase: RGF97_17610.
* Propanoyl-CoA <=> Propanoyl phosphate. Propanoyl-CoA + Orthophosphate <=> Propanoyl phosphate + CoA (R00921, EC 2.3.1.8). Catalysed by phosphate acetyltransferase: pta.
* Propanoyl-CoA <=> 2-Methylacetoacetyl-CoA. Propanoyl-CoA + Acetyl-CoA <=> CoA + 2-Methylacetoacetyl-CoA (R00927, EC 2.3.1.16). Catalysed by acetyl-CoA acyltransferase: RGF97_05825, RGF97_24085, RGF97_24260, RGF97_29495.
* Propanoyl-CoA <=> Enzyme N6-(S-propyldihydrolipoyl)lysine. Propanoyl-CoA + Enzyme N6-(dihydrolipoyl)lysine <=> CoA + Enzyme N6-(S-propyldihydrolipoyl)lysine (R10998, EC 2.3.1.168). Catalysed by 2-oxoisovalerate dehydrogenase E2 component (dihydrolipoyl transacylase): RGF97_16670.
* Fumarate <=> L-Aspartate. L-Aspartate <=> Fumarate + Ammonia (R00490, EC 4.3.1.1). Catalysed by aspartate ammonia-lyase: RGF97_32155.
* L-Glutamate <=> L-Glutamine. L-Glutamine + H2O <=> L-Glutamate + Ammonia (R00256, EC 3.5.1.2, 6.3.5.5). Catalysed by glutaminase: RGF97_32195; carbamoyl-phosphate synthase large subunit: carB; carbamoyl-phosphate synthase small subunit: carA; phosphoribosylformylglycinamidine synthase subunit PurQ / glutaminase: purQ.
* L-Glutamate <=> D-Glutamate (R00260, EC 5.1.1.3). Catalysed by glutamate racemase: RGF97_30670.
* 2-Oxoglutarate <=> L-Glutamate. 2 L-Glutamate + NADP+ <=> L-Glutamine + 2-Oxoglutarate + NADPH + H+ (R00114, EC 1.4.1.13). Catalysed by glutamate synthase (NADPH) large chain: gltB; glutamate synthase (NADPH) small chain: RGF97_25915.
* L-Glutamate <=> (S)-1-Pyrroline-5-carboxylate. (S)-1-Pyrroline-5-carboxylate + NAD+ + 2 H2O <=> L-Glutamate + NADH + H+ (R00707, EC 1.2.1.88). Catalysed by 1-pyrroline-5-carboxylate dehydrogenase: pruA.
* 2-Oxoglutarate <=> L-Glutamate. L-Glutamate + NAD+ + H2O <=> 2-Oxoglutarate + Ammonia + NADH + H+ (R00243, EC 1.4.1.2, 1.4.1.3). Catalysed by glutamate dehydrogenase (NAD(P)+): RGF97_02020; glutamate dehydrogenase: RGF97_20620.
* Glyoxylate <=> 2-Hydroxy-3-oxopropanoate. 2 Glyoxylate <=> 2-Hydroxy-3-oxopropanoate + CO2 (R00013, EC 4.1.1.47). Catalysed by tartronate-semialdehyde synthase: gcl (RGF97_04855).
* (4R)-4-Hydroxy-2-oxoglutarate <=> L-erythro-4-Hydroxyglutamate. L-erythro-4-Hydroxyglutamate + 2-Oxoglutarate <=> (4R)-4-Hydroxy-2-oxoglutarate + L-Glutamate (R05052, EC 2.6.1.1). Catalysed by aspartate aminotransferase: RGF97_12825, RGF97_22330.
* L-erythro-4-Hydroxyglutamate <=> L-1-Pyrroline-3-hydroxy-5-carboxylate. L-1-Pyrroline-3-hydroxy-5-carboxylate + NAD+ + 2 H2O <=> L-erythro-4-Hydroxyglutamate + NADH + H+ (R04444, EC 1.2.1.88). Catalysed by 1-pyrroline-5-carboxylate dehydrogenase: pruA.
* L-erythro-4-Hydroxyglutamate <=> L-1-Pyrroline-3-hydroxy-5-carboxylate. L-1-Pyrroline-3-hydroxy-5-carboxylate + NADP+ + 2 H2O <=> L-erythro-4-Hydroxyglutamate + NADPH + H+ (R04445, EC 1.2.1.88). Catalysed by 1-pyrroline-5-carboxylate dehydrogenase: pruA.
* L-erythro-4-Hydroxyglutamate <=> L-4-Hydroxyglutamate semialdehyde. L-erythro-4-Hydroxyglutamate + NADH + H+ <=> L-4-Hydroxyglutamate semialdehyde + NAD+ + H2O (R05051, EC 1.2.1.88). Catalysed by 1-pyrroline-5-carboxylate dehydrogenase: pruA.
* Glycine <=> L-2-Amino-3-oxobutanoic acid. Acetyl-CoA + Glycine <=> CoA + L-2-Amino-3-oxobutanoic acid (R00371, EC 2.3.1.29). Catalysed by glycine C-acetyltransferase: RGF97_31780.
* L-Threonine <=> L-2-Amino-3-oxobutanoic acid. L-Threonine + NAD+ <=> L-2-Amino-3-oxobutanoic acid + NADH + H+ (R01465, EC 1.1.1.103). Catalysed by threonine 3-dehydrogenase: tdh (RGF97_31775).
* L-Aspartate <=> D-Aspartate (R00491, EC 5.1.1.13). Catalysed by aspartate racemase: RGF97_30590.
* (S)-Lactate <=> Acetate. (S)-Lactate + Oxygen <=> Acetate + CO2 + H2O (R00319, EC 1.13.12.4). Catalysed by lactate 2-monooxygenase: RGF97_01680.
* Acetate <=> Acetyl adenylate. ATP + Acetate <=> Diphosphate + Acetyl adenylate (R00316, EC 6.2.1.1). Catalysed by acetyl-CoA synthetase: RGF97_04880, RGF97_05140, acsA.
* Acetyl adenylate <=> Acetyl-CoA. Acetyl adenylate + CoA <=> AMP + Acetyl-CoA (R00236, EC 6.2.1.1). Catalysed by acetyl-CoA synthetase: RGF97_04880, RGF97_05140, acsA.
* Acetaldehyde <=> Acetate. Acetaldehyde + NAD+ + H2O <=> Acetate + NADH + H+ (R00710, EC 1.2.1.3). Catalysed by aldehyde dehydrogenase (NAD+): RGF97_11675, RGF97_18305, RGF97_24125, RGF97_27490.
* Acetyl phosphate <=> Acetate. Acetyl phosphate + H2O <=> Acetate + Orthophosphate (R00317, EC 3.6.1.7). Catalysed by acylphosphatase: RGF97_08330.
* Pyruvate <=> Acetyl-CoA. Acetyl-CoA + Formate <=> CoA + Pyruvate (R00212, EC 2.3.1.54). Catalysed by formate C-acetyltransferase: pflB (RGF97_19505).
* Pyruvate <=> (R)-Lactate. (R)-Lactate + Acceptor <=> Pyruvate + Reduced acceptor (R00297, EC 1.1.99.6). Catalysed by D-lactate dehydrogenase: RGF97_29905.
* Pyruvate <=> L-Cysteine. L-Cysteine + H2O <=> Hydrogen sulfide + Pyruvate + Ammonia (R00782, EC 4.4.1.13, 4.4.1.28). Catalysed by cysteine-S-conjugate beta-lyase: RGF97_17500; L-cysteine desulfidase: RGF97_30520.
* L-Cystine <=> Thiocysteine. L-Cystine + H2O <=> Pyruvate + Ammonia + Thiocysteine (R02408, EC 4.4.1.13). Catalysed by cysteine-S-conjugate beta-lyase: RGF97_17500.
* L-Cysteate <=> 3-Sulfopyruvate. L-Cysteate + 2-Oxoglutarate <=> 3-Sulfopyruvate + L-Glutamate (R02433, EC 2.6.1.1). Catalysed by aspartate aminotransferase: RGF97_12825, RGF97_22330.
* D-Alanine <=> D-Alanyl-D-alanine. ATP + 2 D-Alanine <=> ADP + Orthophosphate + D-Alanyl-D-alanine (R01150, EC 6.3.2.4). Catalysed by D-alanine-D-alanine ligase: RGF97_08420.
* Pyruvate <=> Mercaptopyruvate. Mercaptopyruvate + Thioredoxin <=> Hydrogen sulfide + Pyruvate + Thioredoxin disulfide (R03105, EC 2.8.1.2). Catalysed by thiosulfate/3-mercaptopyruvate sulfurtransferase: RGF97_05170, RGF97_07090, RGF97_14850.
* Pyruvate <=> Acetate. Pyruvate + Ubiquinone + H2O <=> Acetate + Ubiquinol + CO2 (R03145, EC 1.2.5.1). Catalysed by pyruvate dehydrogenase (quinone): RGF97_00235, RGF97_05300.
* 3-Sulfinylpyruvate <=> 3-Sulfino-L-alanine. 3-Sulfino-L-alanine + 2-Oxoglutarate <=> 3-Sulfinylpyruvate + L-Glutamate (R02619, EC 2.6.1.1). Catalysed by aspartate aminotransferase: RGF97_12825, RGF97_22330.
* L-Cysteine + [Enzyme]-cysteine <=> [Enzyme]-S-sulfanylcysteine. [Enzyme]-cysteine + L-Cysteine <=> [Enzyme]-S-sulfanylcysteine + L-Alanine (R07460, EC 2.8.1.7). Catalysed by cysteine desulfurase: RGF97_08860, RGF97_25200.
* 3-Sulfino-L-alanine <=> Hypotaurine. 3-Sulfino-L-alanine <=> Hypotaurine + CO2 (R02466, EC 4.1.1.15). Catalysed by glutamate decarboxylase: RGF97_18330.
* Taurine <=> L-Cysteate. L-Cysteate <=> Taurine + CO2 (R01682, EC 4.1.1.15). Catalysed by glutamate decarboxylase: RGF97_18330.
* Taurine <=> Sulfoacetaldehyde. Taurine + 2-Oxoglutarate <=> Sulfoacetaldehyde + L-Glutamate (R01684, EC 2.6.1.55). Catalysed by taurine---2-oxoglutarate transaminase: RGF97_17610.
* Mercaptopyruvate <=> L-Cysteine. L-Cysteine + 2-Oxoglutarate <=> Mercaptopyruvate + Glutamate (R00896, EC 2.6.1.1). Catalysed by aspartate aminotransferase: RGF97_12825, RGF97_22330.
* Phosphoenolpyruvate <=> Pyruvate. Nucleoside triphosphate + Pyruvate <=> NDP + Phosphoenolpyruvate (R02320, EC 2.7.1.40). Catalysed by pyruvate kinase: pyk.
* Dehydro coenzyme F420-0 <=> Coenzyme F420-0. Coenzyme F420-0 + FMN <=> Dehydro coenzyme F420-0 + Reduced FMN (R12720, EC 1.3.8.17). Catalysed by dehydro coenzyme F420 reductase / coenzyme F420-0:L-glutamate ligase / coenzyme F420-1:gamma-L-glutamate ligase: RGF97_20420.
* Oxaloacetate <=> L-Aspartate. L-Aspartate + H2O + Oxygen <=> Oxaloacetate + Ammonia + Hydrogen peroxide (R00357, EC 1.4.3.16). Catalysed by L-aspartate oxidase: RGF97_18505.
* 2-Oxoglutarate <=> Succinyl-CoA. 2-Oxoglutarate + CoA + NAD+ <=> Succinyl-CoA + CO2 + NADH + H+ (R08549, EC 1.2.1.105). Catalysed by dihydrolipoyl dehydrogenase: lpdA.
* D-Glutamate <=> D-Glutamine. D-Glutamine + H2O <=> D-Glutamate + Ammonia (R01579, EC 3.5.1.2). Catalysed by glutaminase: RGF97_32195; phosphoribosylformylglycinamidine synthase subunit PurQ / glutaminase: purQ.
* (3S)-Citramalyl-CoA <=> (S)-2-Methylmalate. Succinyl-CoA + (S)-2-Methylmalate <=> Succinate + (3S)-Citramalyl-CoA (R03154, EC 2.8.3.22). Catalysed by itaconate CoA-transferase: RGF97_30700.
* 2-Methylpropanoyl-CoA <=> 2-Methylprop-2-enoyl-CoA. 2-Methylpropanoyl-CoA + Acceptor <=> 2-Methylprop-2-enoyl-CoA + Reduced acceptor (R02661, EC 1.3.8.7). Catalysed by acyl-CoA dehydrogenase: RGF97_00280, RGF97_06810, RGF97_27580.
* 2-Methylprop-2-enoyl-CoA <=> (S)-3-Hydroxyisobutyryl-CoA. 2-Methylprop-2-enoyl-CoA + H2O <=> (S)-3-Hydroxyisobutyryl-CoA (R04224, EC 4.2.1.17). Catalysed by enoyl-CoA hydratase: RGF97_08985; 3-hydroxyacyl-CoA dehydrogenase / enoyl-CoA hydratase / 3-hydroxybutyryl-CoA epimerase: RGF97_03795.
* (S)-Methylmalonate semialdehyde <=> Propanoyl-CoA. (S)-Methylmalonate semialdehyde + CoA + NAD+ <=> Propanoyl-CoA + CO2 + NADH + H+ (R00935, EC 1.2.1.27). Catalysed by malonate-semialdehyde dehydrogenase (acetylating) / methylmalonate-semialdehyde dehydrogenase: mmsA.
* (S)-Methylmalonate semialdehyde <=> Methylmalonate. (S)-Methylmalonate semialdehyde + NAD+ + H2O <=> Methylmalonate + NADH + H+ (R03869, EC 1.2.1.3). Catalysed by aldehyde dehydrogenase (NAD+): RGF97_11675, RGF97_18305, RGF97_24125, RGF97_27490.
* (S)-Methylmalonate semialdehyde <=> L-3-Aminoisobutanoate. L-3-Aminoisobutanoate + 2-Oxoglutarate <=> (S)-Methylmalonate semialdehyde + L-Glutamate (R04188, EC 2.6.1.22). Catalysed by 4-aminobutyrate aminotransferase / (S)-3-amino-2-methylpropionate transaminase / 5-aminovalerate transaminase: gabT.
* 2-Methylpropanoyl-CoA <=> [Dihydrolipoyllysine-residue (2-methylpropanoyl)transferase] S-(2-methylpropanoyl)dihydrolipoyllysine. 2-Methylpropanoyl-CoA + Enzyme N6-(dihydrolipoyl)lysine <=> CoA + [Dihydrolipoyllysine-residue (2-methylpropanoyl)transferase] S-(2-methylpropanoyl)dihydrolipoyllysine (R02662, EC 2.3.1.168). Catalysed by 2-oxoisovalerate dehydrogenase E2 component (dihydrolipoyl transacylase): RGF97_16670.
* Phenylpyruvate <=> 2-Hydroxyphenylacetate. Phenylpyruvate + Oxygen <=> 2-Hydroxyphenylacetate + CO2 (R01372, EC 1.13.11.27). Catalysed by 4-hydroxyphenylpyruvate dioxygenase: hppD.
* 2-Phenylacetamide <=> Phenylacetic acid. 2-Phenylacetamide + H2O <=> Phenylacetic acid + Ammonia (R02540, EC 3.5.1.4). Catalysed by amidase: RGF97_30855.
* Maleylpyruvate <=> 3-Fumarylpyruvate (R03868, EC 5.2.1.4). Catalysed by maleylpyruvate isomerase: RGF97_26360.
* L-Phenylalanine <=> 2-Phenylacetamide. L-Phenylalanine + Oxygen <=> 2-Phenylacetamide + CO2 (R00698, EC 1.11.1.21). Catalysed by catalase-peroxidase: katG (RGF97_05680), katG (RGF97_32420).
* L-Tyrosine + 3,4-Dihydroxy-L-phenylalanine <=> Dopaquinone. 3,4-Dihydroxy-L-phenylalanine + L-Tyrosine + Oxygen <=> Dopaquinone + 3,4-Dihydroxy-L-phenylalanine + H2O (R02078, EC 1.14.18.1). Catalysed by tyrosinase: RGF97_24395.
* Mandelonitrile <=> Prunasin. Prunasin + H2O <=> Mandelonitrile + D-Glucose (R02558, EC 3.2.1.21). Catalysed by beta-glucosidase: RGF97_23785; beta-glucosidase: RGF97_02920, RGF97_32205, RGF97_32925.
* Prunasin <=> Amygdalin. Prunasin + D-Glucose <=> Amygdalin + H2O (R02985, EC 3.2.1.21). Catalysed by beta-glucosidase: RGF97_23785; beta-glucosidase: RGF97_02920, RGF97_32205, RGF97_32925.
* Quercetin <=> Isoquercitrin. Isoquercitrin + H2O <=> Quercetin + beta-D-Glucose (R13065, EC 3.2.1.21). Catalysed by beta-glucosidase: RGF97_23785; beta-glucosidase: RGF97_02920, RGF97_32205, RGF97_32925.
* 4-Coumaryl alcohol <=> p-Hydroxyphenyl lignin (R04007, EC 1.11.1.21). Catalysed by catalase-peroxidase: katG.
* Coniferyl alcohol <=> Guaiacyl lignin (R02596, EC 1.11.1.21). Catalysed by catalase-peroxidase: katG.
* Sinapyl alcohol <=> Syringyl lignin (R03919, EC 1.11.1.21). Catalysed by catalase-peroxidase: katG.
* Itaconate <=> Itaconyl-CoA. ATP + Itaconate + CoA <=> ADP + Orthophosphate + Itaconyl-CoA (R02404, EC 6.2.1.5). Catalysed by succinyl-CoA synthetase alpha subunit: sucD.
* Itaconate <=> Itaconyl-CoA. Succinyl-CoA + Itaconate <=> Succinate + Itaconyl-CoA (R02407, EC 2.8.3.-). Catalysed by itaconate CoA-transferase: RGF97_30700.
* 2-Deoxy-5-keto-D-gluconic acid 6-phosphate <=> 2-Deoxy-5-keto-D-gluconic acid. 2-Deoxy-5-keto-D-gluconic acid + ATP <=> 2-Deoxy-5-keto-D-gluconic acid 6-phosphate + ADP (R05661, EC 2.7.1.92). Catalysed by 5-dehydro-2-deoxygluconokinase: iolC (RGF97_21845).
* D-Fructose 6-phosphate <=> D-Fructose 1,6-bisphosphate. Diphosphate + D-Fructose 6-phosphate <=> Orthophosphate + D-Fructose 1,6-bisphosphate (R00764, EC 2.7.1.90). Catalysed by ATP-dependent phosphofructokinase / diphosphate-dependent phosphofructokinase: RGF97_09100, RGF97_29825.
* GTP <=> Guanosine 3'-diphosphate 5'-triphosphate. ATP + GTP <=> AMP + Guanosine 3'-diphosphate 5'-triphosphate (R00429, EC 2.7.6.5). Catalysed by GTP diphosphokinase / guanosine-3',5'-bis(diphosphate) 3'-diphosphatase: RGF97_07350, RGF97_28505.
* Guanosine 3'-diphosphate 5'-triphosphate <=> Guanosine 3',5'-bis(diphosphate). Guanosine 3'-diphosphate 5'-triphosphate + H2O <=> Guanosine 3',5'-bis(diphosphate) + Orthophosphate (R03409, EC 3.6.1.11, 3.6.1.40). Catalysed by exopolyphosphatase / guanosine-5'-triphosphate,3'-diphosphate pyrophosphatase: RGF97_18700, RGF97_20115.
* Guanosine 3',5'-bis(diphosphate) <=> GDP. Guanosine 3',5'-bis(diphosphate) + H2O <=> GDP + Diphosphate (R00336, EC 3.1.7.2). Catalysed by GTP diphosphokinase / guanosine-3',5'-bis(diphosphate) 3'-diphosphatase: RGF97_07350, RGF97_28505.
* GDP <=> GTP. GTP + Pyruvate <=> GDP + Phosphoenolpyruvate (R00430, EC 2.7.1.40). Catalysed by pyruvate kinase: pyk.
* Guanine <=> GMP. GMP + Diphosphate <=> Guanine + 5-Phospho-alpha-D-ribose 1-diphosphate (R01229, EC 2.4.2.8). Catalysed by hypoxanthine phosphoribosyltransferase: hpt (RGF97_18375).
* Xanthine <=> Xanthosine 5'-phosphate. Xanthosine 5'-phosphate + Diphosphate <=> Xanthine + 5-Phospho-alpha-D-ribose 1-diphosphate (R02142, EC 2.4.2.8). Catalysed by hypoxanthine phosphoribosyltransferase: hpt.
* Xanthosine 5'-phosphate <=> Xanthosine. Xanthosine 5'-phosphate + H2O <=> Xanthosine + Orthophosphate (R02719, EC 3.1.3.5). Catalysed by 5'-nucleotidase: RGF97_14905; 5'-nucleotidase: RGF97_21335.
* Xanthosine <=> Xanthine. Xanthosine + Orthophosphate <=> Xanthine + alpha-D-Ribose 1-phosphate (R02297, EC 2.4.2.1). Catalysed by purine-nucleoside phosphorylase: RGF97_11640.
* dGTP <=> dGMP. dGTP + H2O <=> dGMP + Diphosphate (R01855, EC 3.6.1.-). Catalysed by XTP/dITP diphosphohydrolase: rdgB (RGF97_21170).
* Deoxyguanosine <=> dGMP. dGMP + H2O <=> Deoxyguanosine + Orthophosphate (R01968, EC 3.1.3.5). Catalysed by 5'-nucleotidase: RGF97_14905; 5'-nucleotidase: RGF97_21335.
* Deoxyguanosine <=> Guanine. Deoxyguanosine + Orthophosphate <=> Guanine + 2-Deoxy-D-ribose 1-phosphate (R01969, EC 2.4.2.1). Catalysed by purine-nucleoside phosphorylase: RGF97_11640.
* Dihydrofolate <=> Folate. Dihydrofolate + NAD+ <=> Folate + NADH + H+ (R02235, EC 1.5.1.3). Catalysed by dihydrofolate reductase: RGF97_21980.
* Folate <=> Tetrahydrofolate. Tetrahydrofolate + 2 NAD+ <=> Folate + 2 NADH + 2 H+ (R00937, EC 1.5.1.3). Catalysed by dihydrofolate reductase: RGF97_21980.
* Tetrahydrofolate <=> 10-Formyltetrahydrofolate. 10-Formyltetrahydrofolate + H2O <=> Formate + Tetrahydrofolate (R00944, EC 3.5.1.10). Catalysed by formyltetrahydrofolate deformylase: purU (RGF97_13485).
* Folinic acid <=> 5,10-Methenyltetrahydrofolate. ATP + Folinic acid + H+ <=> ADP + Orthophosphate + 5,10-Methenyltetrahydrofolate (R02301, EC 6.3.3.2). Catalysed by 5-formyltetrahydrofolate cyclo-ligase: RGF97_19580.
* Tetrahydrofolate <=> 10-Formyltetrahydrofolate. L-Methionyl-tRNA + 10-Formyltetrahydrofolate <=> Tetrahydrofolate + N-Formylmethionyl-tRNA (R03940, EC 2.1.2.9). Catalysed by methionyl-tRNA formyltransferase: RGF97_03370, RGF97_03425, fmt (RGF97_28710).
* Tetrahydrofolate <=> 5,10-Methenyltetrahydrofolate. 5'-Phosphoribosylglycinamide + 5,10-Methenyltetrahydrofolate + H2O <=> 5'-Phosphoribosyl-N-formylglycinamide + Tetrahydrofolate (R04326, EC 2.1.2.2). Catalysed by phosphoribosylglycinamide formyltransferase 1: purN.
* Folate <=> Tetrahydrofolate. Tetrahydrofolate + 2 NADP+ <=> Folate + 2 NADPH + 2 H+ (R00940, EC 1.5.1.3). Catalysed by dihydrofolate reductase: RGF97_21980.
* Dihydrofolate <=> Folate. Dihydrofolate + NADP+ <=> Folate + NADPH + H+ (R02236, EC 1.5.1.3). Catalysed by dihydrofolate reductase: RGF97_21980.
* Thiosulfate <=> Sulfite. Thiosulfate + Cyanide ion <=> Sulfite + Thiocyanate (R01931, EC 2.8.1.1). Catalysed by thiosulfate/3-mercaptopyruvate sulfurtransferase: RGF97_05170, RGF97_07090, RGF97_14850.
* Adenylyl sulfate <=> P1,P4-Bis(5'-adenosyl)tetraphosphate. Adenylyl sulfate + ATP <=> Sulfate + P1,P4-Bis(5'-adenosyl)tetraphosphate (R01618, EC 2.7.7.53). Catalysed by ATP adenylyltransferase: RGF97_28420.
* AMP <=> Adenosine. ATP + Adenosine <=> ADP + AMP (R00185, EC 2.7.1.20). Catalysed by adenosine kinase: RGF97_06435, RGF97_14235, RGF97_25195.
* Adenosine <=> Adenine. Adenosine + Orthophosphate <=> Adenine + alpha-D-Ribose 1-phosphate (R01561, EC 2.4.2.1). Catalysed by purine-nucleoside phosphorylase: RGF97_11640; purine-nucleoside/S-methyl-5'-thioadenosine phosphorylase / adenosine deaminase: pgeF.
* AMP <=> Adenine. AMP + Diphosphate <=> Adenine + 5-Phospho-alpha-D-ribose 1-diphosphate (R00190, EC 2.4.2.7). Catalysed by adenine phosphoribosyltransferase: RGF97_28500.
* P1,P4-Bis(5'-adenosyl)tetraphosphate <=> ADP. ADP + ATP <=> Orthophosphate + P1,P4-Bis(5'-adenosyl)tetraphosphate (R00126, EC 2.7.7.53). Catalysed by ATP adenylyltransferase: RGF97_28420.
* dATP <=> dADP. dATP + Pyruvate <=> dADP + Phosphoenolpyruvate (R01138, EC 2.7.1.40). Catalysed by pyruvate kinase: pyk.
* dADP <=> dAMP. ATP + dAMP <=> ADP + dADP (R01547, EC 2.7.4.3). Catalysed by adenylate kinase: RGF97_12495.
* dAMP <=> Deoxyadenosine. dAMP + H2O <=> Deoxyadenosine + Orthophosphate (R02088, EC 3.1.3.5). Catalysed by 5'-nucleotidase: RGF97_14905; 5'-nucleotidase: RGF97_21335.
* Deoxyadenosine <=> Deoxyinosine. Deoxyadenosine + H2O <=> Deoxyinosine + Ammonia (R02556, EC 3.5.4.4). Catalysed by adenosine deaminase: RGF97_04250, RGF97_12830.
* Deoxyadenosine <=> Adenine. Deoxyadenosine + Orthophosphate <=> Adenine + 2-Deoxy-D-ribose 1-phosphate (R02557, EC 2.4.2.1). Catalysed by purine-nucleoside phosphorylase: RGF97_11640.
* Methanesulfonic acid <=> Sulfite. Methanesulfonic acid + Reduced FMN + Oxygen <=> FMN + Sulfite + H2O + Formaldehyde (R10206, EC 1.14.14.34, 1.14.14.5). Catalysed by FMN reductase: RGF97_04030, RGF97_16945, RGF97_32480.
* L-Methionine <=> Methanethiol. L-Methionine + H2O <=> Methanethiol + Ammonia + 2-Oxobutanoate (R00654, EC 4.4.1.11). Catalysed by methionine-gamma-lyase: RGF97_14280, RGF97_16725, RGF97_29610.
* Cob(I)yrinate a,c diamide <=> Adenosyl cobyrinate a,c diamide. Cob(I)yrinate a,c diamide + ATP <=> Adenosyl cobyrinate a,c diamide + Triphosphate (R05220, EC 2.5.1.17). Catalysed by cob(I)alamin adenosyltransferase: RGF97_09350; cob(I)alamin adenosyltransferase: cobO.

The pathway described above: Metabolic pathways - Streptomyces roseicoloratus
KEGG pathway sroc01100
